De Novo Triacylglycerol Biosynthesis TG(19:0/a-21:0/i-20:0) (SMP0108989, PW110032)

Organism: Bos taurus
Category: Metabolic

Description:
A triglyceride (TG, triacylglycerol, TAG, or triacylglyceride) is an ester derived from glycerol and three fatty acids. Triglycerides are the main constituents of body fat in humans and other animals, as well as vegetable fat. They are also present in the blood to enable the bidirectional transference of adipose fat and blood glucose from the liver, and are a major component of human skin oils (Wikipedia). De novo biosynthesis of triglycerides is also known as the phosphatidic acid pathway, and it is mainly associated with the liver and adipose tissue. All membrane-localized enzymes are coloured dark green in the image. First, dihydroxyacetone phosphate (or glycerone phosphate) from glycolysis is used by the cytosolic enzyme glycerol-3-phosphate dehydrogenase [NAD(+)] to synthesize sn-glycerol 3-phosphate. Second, the mitochondrial outer membrane enzyme glycerol-3-phosphate acyltransferase esterifies an acyl-group to the sn-1 position of sn-glycerol 3-phosphate to form 1-acyl-sn-glycerol 3-phosphate (lysophosphatidic acid or LPA). The next three steps are localized to the endoplasmic reticulum membrane. The enzyme 1-acyl-sn-glycerol-3-phosphate acyltransferase converts LPA into phosphatidic acid (1,2-diacyl-sn-glycerol 3-phosphate) by esterifying an acyl-group to the sn-2 position of the glycerol backbone. Next, magnesium-dependent phosphatidate phosphatase catalyzes the conversion of phosphatidic acid into diacylglycerol. Last, the enzyme diacylglycerol O-acyltransferase synthesizes triacylglycerol from diacylglycerol and a fatty acyl-CoA.

Reactions:
1. NADH + Dihydroxyacetone phosphate + Hydrogen Ion => NAD + Glycerol 3-phosphate; catalysed by Glycerol-3-phosphate dehydrogenase [NAD(+)], cytoplasmic (GPD1)
2. Nonadecanoyl-CoA + Glycerol 3-phosphate => Coenzyme A + LPA(19:0/0:0); catalysed by Dihydroxyacetone phosphate acyltransferase (GNPAT)
3. Transport: LPA(19:0/0:0) [Mitochondrial Outer Membrane] => LPA(19:0/0:0) [Endoplasmic Reticulum Membrane]
4. Anteisoheneicosanoyl-CoA + LPA(19:0/0:0) => Coenzyme A + PA(19:0/a-21:0); catalysed by 1-acyl-sn-glycerol-3-phosphate acyltransferase alpha (AGPAT1)
5. Water + PA(19:0/a-21:0) => DG(19:0/a-21:0/0:0) + Phosphate; catalysed by Lipin 1 (LPIN1)
6. DG(19:0/a-21:0/0:0) + Isoeicosanoyl-CoA => Coenzyme A + TG(19:0/a-21:0/i-20:0); catalysed by Diacylglycerol O-acyltransferase 1 (DGAT1)

Linked pathways:
Glycolysis via Dihydroxyacetone phosphate

Proteins:
Glycerol-3-phosphate dehydrogenase [NAD(+)], cytoplasmic (GPD1, Q5EA88); Dihydroxyacetone phosphate acyltransferase (GNPAT, A4IF87); Lipin 1 (LPIN1, E1BPE8); Diacylglycerol O-acyltransferase 1 (DGAT1, Q8MK44); 1-acyl-sn-glycerol-3-phosphate acyltransferase alpha (AGPAT1, Q95JH2)

Metabolites:
Anteisoheneicosanoyl-CoA; Coenzyme A; DG(19:0/a-21:0/0:0); Dihydroxyacetone phosphate; Glycerol 3-phosphate; Hydrogen Ion; Isoeicosanoyl-CoA; LPA(19:0/0:0); NAD; NADH; Nonadecanoyl-CoA; PA(19:0/a-21:0); Phosphate; TG(19:0/a-21:0/i-20:0); Water